A KEGG organism pathway
Organism: Sphingomonas sp. CL5.1 (Prokaryotes > Bacteria > Alphaproteobacteria > Sphingomonas)
The steps and any description are KEGG's general ones. This genome's genes are matched to them by orthology.

Interactions and regulation (reference wiring, genes placed by orthology):
* F9288_06760 [acrA] group (F9288_06760 [acrA], F9288_07290 [acrA], F9288_09510 [acrA], F9288_11650 [acrA], F9288_16425 [acrA], F9288_18305 [acrA]) binds F9288_06765 [acrB] group (F9288_06765 [acrB], F9288_07295 [acrB], F9288_09515 [acrB], F9288_11645 [acrB], F9288_12815 [acrB], F9288_16430 [acrB], F9288_18300 [acrB]).
* The complex of F9288_06760 [acrA] group + F9288_06765 [acrB] group binds F9288_09490 [tolC]/F9288_11690 [tolC]/F9288_18325 [tolC].

Genes:
* F9288_19565: N-acetylmuramoyl-L-alanine amidase [K01448; EC 3.5.1.28]
* F9288_07745: Do family serine endopeptidase [K04771; EC 3.4.21.107]
* F9288_04700: peptidylprolyl isomerase [K03767; EC 5.2.1.8]
* F9288_16465: peptidylprolyl isomerase [K03767; EC 5.2.1.8]
* F9288_06760: efflux RND transporter periplasmic adaptor subunit [K03585]
* F9288_07290: efflux RND transporter periplasmic adaptor subunit [K03585]
* F9288_09510: efflux RND transporter periplasmic adaptor subunit [K03585]
* F9288_11650: efflux RND transporter periplasmic adaptor subunit [K03585]
* F9288_16425: efflux RND transporter periplasmic adaptor subunit [K03585]
* F9288_18305: efflux RND transporter periplasmic adaptor subunit [K03585]
* F9288_06765: efflux RND transporter permease subunit [K18138]
* F9288_07295: efflux RND transporter permease subunit [K18138]
* F9288_09515: efflux RND transporter permease subunit [K18138]
* F9288_11645: efflux RND transporter permease subunit [K18138]
* F9288_12815: efflux RND transporter permease subunit [K18138]
* F9288_16430: efflux RND transporter permease subunit [K18138]
* F9288_18300: efflux RND transporter permease subunit [K18138]
* F9288_09490: TolC family outer membrane protein [K12340]
* F9288_11690: TolC family outer membrane protein [K12340]
* F9288_18325: TolC family protein [K12340]
* mprF (F9288_19925): (Genbank) bifunctional lysylphosphatidylglycerol flippase/synthetase MprF [K14205; EC 2.3.2.3]

Name of this pathway: Cationic antimicrobial peptide (CAMP) resistance - Sphingomonas sp. CL5.1
KEGG pathway spcl01503
Class: Human Diseases > Drug resistance: antimicrobial
